AGORA2 Streptococcus mutans SA38: Pyrimidine synthesis
Organism: Streptococcus mutans SA38
22 reactions and 17 genes.

1. Carbamoyl-Phosphate Synthase (Glutamine-Hydrolysing), EC 6.3.5.5
   2 ATP + L-glutamine + H2O + Bicarbonate -> 2 ADP + Carbamoyl phosphate + L-glutamate + 2 H+ + phosphate  (cytosol)
   Genes: 857104.3.1318_1.peg or 857104.3.1319_4.peg

2. aspartate carbamoyltransferase, EC 2.1.3.2
   L-aspartate + Carbamoyl phosphate -> N-Carbamoyl-L-aspartate + H+ + phosphate  (cytosol)
   Genes: 857104.3.1320_5.peg

3. Dihydroorotase, EC 3.5.2.3
   (S)-dihydroorotate + H2O <-> N-Carbamoyl-L-aspartate + H+  (cytosol)
   Genes: 857104.3.1428_6.peg

4. CTP Synthase (Glutamine), EC 6.3.4.2
   ATP + L-glutamine + H2O + UTP -> ADP + CTP + L-glutamate + 2 H+ + phosphate  (cytosol)
   Genes: 857104.3.804_19.peg

5. Fumarate dependent DHORD, EC 1.3.98.1
   (S)-dihydroorotate + Fumarate -> Orotate + Succinate  (cytosol)
   Genes: 857104.3.633_9.peg

6. Orotidine-5-phosphate pyrophosphate phosphoribosyltransferase, EC 2.4.2.10
   Orotate + 5-Phospho-alpha-D-ribose 1-diphosphate -> Orotidine 5-phosphate + Diphosphate  (cytosol)
   Genes: 857104.3.279_13.peg

7. Orotidine-5-Phosphate Decarboxylase, EC 4.1.1.23
   H+ + Orotidine 5-phosphate -> CO2 + UMP  (cytosol)
   Genes: 857104.3.280_14.peg

8. Uridine Kinase (ATP:Uridine), EC 2.7.1.213, 2.7.1.48
   ATP + Uridine -> ADP + H+ + UMP  (cytosol)
   Genes: SMU103_RS00625 or WP_002262709.1

9. cytidine kinase (dCTP:Cytidine), EC 2.7.1.48
   Cytidine + dCTP -> CMP + dCDP + H+  (cytosol)
   Genes: SMU103_RS00625

10. cytidine kinase (dUTP:Cytidine), EC 2.7.1.48
   Cytidine + dUTP -> CMP + dUDP + H+  (cytosol)
   Genes: SMU103_RS00625

11. cytidine kinase (dATP:Cytidine), EC 2.7.1.48
   Cytidine + dATP -> CMP + dADP + H+  (cytosol)
   Genes: SMU103_RS00625

12. cytidine kinase (dGTP:Cytidine), EC 2.7.1.48
   Cytidine + dGTP -> CMP + dGDP + H+  (cytosol)
   Genes: SMU103_RS00625

13. cytidine kinase (dTTP:Cytidine), EC 2.7.1.48
   Cytidine + dTTP -> CMP + dTDP + H+  (cytosol)
   Genes: SMU103_RS00625

14. uridine kinase (GTP:Uridine), EC 2.7.1.48
   GTP + Uridine -> GDP + H+ + UMP  (cytosol)
   Genes: SMU103_RS00625 or WP_002262709.1

15. uridine kinase (ITP:Uridine), EC 2.7.1.48
   ITP(3-) + Uridine -> H+ + IDP(3-) + UMP  (cytosol)
   Genes: SMU103_RS00625 or WP_002262709.1

16. uridine kinase (UTP:Uridine), EC 2.7.1.48
   Uridine + UTP -> H+ + UDP + UMP  (cytosol)
   Genes: SMU103_RS00625

17. uridine kinase (dCTP:Uridine), EC 2.7.1.48
   dCTP + Uridine -> dCDP + H+ + UMP  (cytosol)
   Genes: SMU103_RS00625

18. uridine kinase (dUTP:Uridine), EC 2.7.1.48
   dUTP + Uridine -> dUDP + H+ + UMP  (cytosol)
   Genes: SMU103_RS00625

19. uridine kinase (dATP:Uridine), EC 2.7.1.48
   dATP + Uridine -> dADP + H+ + UMP  (cytosol)
   Genes: SMU103_RS00625

20. uridine kinase (dGTP:Uridine), EC 2.7.1.48
   dGTP + Uridine -> dGDP + H+ + UMP  (cytosol)
   Genes: SMU103_RS00625

21. uridine kinase (dTTP:Uridine), EC 2.7.1.48
   dTTP + Uridine -> dTDP + H+ + UMP  (cytosol)
   Genes: SMU103_RS00625

22. yUMP synthetase, EC 4.2.1.70
   alpha-D-Ribose 5-phosphate + uracil <-> H2O + Pseudouridine 5-phosphate  (cytosol)
   Genes: ((WP_002265497.1 or SMU103_RS08310) and SMU103_RS05240) or (unknown gene and SMU103_RS09080 and (I6L88_RS01220 [WP_002265736.1] or SMU103_RS06610) and unknown gene and SMU103_RS02765 and unknown gene)